NP_bin_45_pep (JianfengLiu1/Biohydrogen_GEMs_iMeta), a genome-scale metabolic model of an organism or community that the file does not name: subsystems with one or two reactions
The model file names no subsystems; reactions are grouped by the subsystem or pathway that their identifiers have in BiGG, VMH, KEGG or MetaCyc, so a group may be only a fragment of its pathway.

1 2 Propanediol Catabolism
- (R)-Propane-1,2-diol → H2O + Propanal in the cytosol. R Propane 1 2 diol dehydratase, no gene assigned.

Urea cycle and metabolism of amino groups
- 4-Aminobutanal + H2O + NADP+ ⇌ 4-Aminobutanoate + 2 H+ + NADPH in the cytosol. 4-Aminobutyraldehyde:NAD+ oxidoreductase (EC 1.2.1.3), no gene assigned.

Propanoate metabolism
- ATP + CoA + Propionate (n-C3:0) → AMP + Propanoyl-CoA + Diphosphate in the cytosol. Acetyl-CoA synthase (propionate) (EC 6.2.1.17), encoded by NP_bin_45_GM000498.

Alternate Carbon, Butanediol Metabolism
- R Acetoin + CoA + NAD+ → Acetaldehyde + Acetyl-CoA + H+ + NADH in the cytosol. Acetoin dehydrogenase, encoded by NP_bin_45_GM001339.

Nucleotides and nucleic acids
- ATP + Deoxycytidine → ADP + DCMP + H+ in the cytosol. Deoxycytidine kinase (EC 2.7.1.145, 2.7.1.213, 2.7.1.74), no gene assigned.

Amino acid metabolism: Cysteine and Methionine metabolism
- O Acetyl L homoserine + Hydrogen sulfide → Acetate + L-Homocysteine + H+ in the cytosol. O-aceytlhomoserine thiol lyase, no gene assigned.

Transport, ABC system
- L-alanine-L-glutamate [periplasm] + ATP [cytosol] + H2O [cytosol] → L-alanine-L-glutamate [cytosol] + ADP [cytosol] + H+ [cytosol] + Phosphate [cytosol]. L Alaninylglutamate  LalaLglu  transport via ABC system  periplasm, no gene assigned.
- 2-Oxoarginine [periplasm] + ATP [cytosol] + H2O [cytosol] → 2-Oxoarginine [cytosol] + ADP [cytosol] + H+ [cytosol] + Phosphate [cytosol]. Oxo arginine transport via ABC system  periplasm, no gene assigned.

Ubiquinone Biosynthesis
- 2-Demethylmenaquinone 8 + S-Adenosyl-L-methionine + H+ → S-Adenosyl-L-homocysteine + Menaquinol 8 in the cytosol. S-adenosylmethione:2-demthylmenaquinone methyltransferase (menaquinone 8), encoded by NP_bin_45_GM000659.

Phenylalanine, tyrosine and tryptophan biosynthesis
- Chorismate + Ammonium → Anthranilate + H2O + H+ + Pyruvate in the cytosol. Anthranilate synthase 2 (EC 4.1.3.27), no gene assigned.

beta-Alanine metabolism
- Beta-Alanine + Pyruvate ⇌ L-Alanine + Malonate semialdehyde in the cytosol. B alanine pyruvate aminotransferase (EC 2.6.1.18), no gene assigned.

Cellulose Metabolism
- Cellobiose + Phosphate ⇌ D-Glucose 1-phosphate + D-Glucose in the cytosol. Cellobiose phosphorylase (EC 2.4.1.20), encoded by NP_bin_45_GM001313.

Secondary transporters
- Chorismate [extracellular space] + H+ [extracellular space] → Chorismate [cytosol] + H+ [cytosol]. Chorismate transport inout via proton symport, no gene assigned.

Aromatic Compounds Degradation, Phenylacetyl CoA Catabolom
- 2 Ferricytochrome c C42H52FeN8O6S2 [cytosol] + Reduced pyrroloquinoline-quinone [periplasm] → 2 Ferrocytochrome c C42H53FeN8O6S2 [cytosol] + Pyrroloquinoline-quinone [periplasm]. Cytochrome c reductase  pqq dependent, no gene assigned.

Pyrimidine metabolism
- CTP + H2O + H+ → Ammonium + UTP in the cytosol. DCTP deaminase (EC 3.5.4.13), encoded by NP_bin_45_GM000347.
- DUMP + H+ + 5,10-Methylenetetrahydrofolate + NADPH → DTMP + NADP+ + 5,6,7,8-Tetrahydrofolate in the cytosol. Thymidylate synthase (FAD dependent) (EC 2.1.1.148), no gene assigned.

One carbon pool by folate
- 7,8-Dihydrofolate + H+ + NADH → NAD+ + 5,6,7,8-Tetrahydrofolate in the cytosol. Dihydrofolate reductase (NAD+) (EC 1.5.1.3), no gene assigned.

Folate biosynthesis
- Dihydroneopterin → 2 Amino 4 hydroxy 6 hydroxymethyl 7 8 dihydropteridine + Glycolaldehyde in the cytosol. Dihydroneopterin aldolase, no gene assigned.

Riboflavin metabolism
- GTP + 3 H2O → 2 5 Diamino 6 hydroxy 4 5 phosphoribosylamino pyrimidine + Formate + 2 H+ + Diphosphate in the cytosol. GTP cyclohydrolase II, encoded by NP_bin_45_GM002231.
- 2 5 Diamino 6 hydroxy 4 5 phosphoribosylamino pyrimidine + H2O + H+ → 5-Amino-6-(5'-phosphoribosylamino)uracil + Ammonium in the cytosol. Diaminohydroxyphosphoribosylaminopyrimidine deaminase, encoded by NP_bin_45_GM002233.

Energy Metabolism
- FADH2 + Menaquinone 8 → FAD + Menaquinol 8 in the cytosol. Menaquinone:FAD oxidoreductase, encoded by NP_bin_45_GM000911.

Fructose and mannose metabolism
- D-Fructose 1-phosphate ⇌ Dihydroxyacetone phosphate + D-Glyceraldehyde in the cytosol. D Fructose 1 phosphate D glyceraldehyde 3 phosphate lyase (EC 4.1.2.13), encoded by NP_bin_45_GM001792.
- GTP + H+ + D-Mannose 1-phosphate → GDP-D-mannose + Diphosphate in the cytosol. Mannose 1 phosphate guanylyltransferase (EC 2.7.7.13), encoded by NP_bin_45_GM000638.

Phosphate and sulfur
- Flavin mononucleotide reduced C17H21N4O9P + O2 + Taurine → Aminoacetaldehyde C2H5NO + FMN C17H19N4O9P + H2O + H+ + Sulfite in the cytosol. FMN dependent monooxygenase  taurine, no gene assigned.
- 3 H2O + Hydrogen sulfide + 3 NADP+ ⇌ 5 H+ + 3 NADPH + Sulfite in the cytosol. Sulfite reductase  NADPH2 (EC 1.8.1.2), no gene assigned.

Membrane bioenergetics
- FMN C17H19N4O9P + H+ + NADPH → Flavin mononucleotide reduced C17H21N4O9P + NADP+ in the cytosol. FMN reductase  NADPH dependent, no gene assigned.

Respiratory chain
- Oxidized ferredoxin + NADPH → Reduced ferredoxin + NADP+ + H+ in the cytosol. FRDO (EC 1.18.1.2), no gene assigned.

Cholesterol metabolism
- Farnesyl diphosphate + Isopentenyl diphosphate → Geranylgeranyl diphosphate + Diphosphate in the cytosol. Farnesyltranstransferase (EC 2.5.1.29), encoded by NP_bin_45_GM001977.

Glycerophospholipid metabolism
- Dihydroxyacetone phosphate + H+ + NADH ⇌ Glycerol 3-phosphate + NAD+ in the cytosol. Glycerol 3 phosphate dehydrogenase  NAD (EC 1.1.1.8, 1.1.1.94), encoded by NP_bin_45_GM001275.

Galactose metabolism
- Alpha-D-Galactose 1-phosphate + H+ + UTP ⇌ Diphosphate + UDPgalactose in the cytosol. Galactose 1 phosphate uridylyltransferase (EC 2.7.7.10, 2.7.7.64), encoded by NP_bin_45_GM000634.

Purine metabolism
- ATP + GTP + 6 H+ → AMP + PppGpp in the cytosol. GDPDPKE, no gene assigned.
- H2O + PppGpp → 8 H+ + Phosphate + Guanosine 3',5'-bis(diphosphate) in the cytosol. GDTPR, encoded by NP_bin_45_GM000274.

Lipid Metabolism
- D-Glucarate [extracellular space] ⇌ D-Glucarate [cytosol]. Transport by Glut-5 Transporter into Extracellular Space, no gene assigned.
- Glycerophosphoglycerol [extracellular space] + H2O [cytosol] → Glycerol 3-phosphate [cytosol] + Glycerol [cytosol] + H+ [cytosol]. Glycerophosphodiester phosphodiesterase (Glycerophosphoglycerol), no gene assigned.

Alternate Carbon, Ascorbate and Aldarate Metabolism
- D-Glucuronate + H2O + NAD+ ⇌ D-Glucarate + 2 H+ + NADH in the cytosol. Glucoronate dehydrogenase, no gene assigned.

Glucan Metabolism
- Beta-1,3/1,4-glucan (Barley, n=4, Glc beta1->3,4 Glc) + 3 H2O → 4 D-Glucose in the cytosol. Glucan hydrolysis by beta-1,4- and beta-1,3 glucosidase, encoded by NP_bin_45_GM000501.
- Beta-1,3/1,4-glucan (Barley, n=6, Glc beta1->3,4 Glc) + 5 H2O → 6 D-Glucose in the cytosol. Glucan hydrolysis by beta-1,4- and beta-1,3 glucosidase, encoded by NP_bin_45_GM000501.

Photorespiration/Glyoxylate Degredation
- Glyoxylate + H+ + NADH + Ammonium → Glycine + H2O + NAD+ in the cytosol. Gylcine dehydrogenase (deamidating), encoded by NP_bin_45_GM000621.
- H+ + Oxalate → CO2 + Formate in the cytosol. Oxalate decarboxylase (EC 4.1.1.2), no gene assigned.

Glutathione metabolism
- Reduced glutathione + H2O → Cys Gly + L-Glutamate in the cytosol. Glutathione hydralase (periplasmic) (EC 3.4.19.13), encoded by NP_bin_45_GM001480.

Hydrogen production
- H+ + NADPH → Hydrogen + NADP+ in the cytosol. Bidirectional [NiFe] Hydrogenase (EC 1.12.1.3, 1.12.1.5), encoded by NP_bin_45_GM001818.

Butanoate metabolism
- CO2 + H2O ⇌ H+ + Bicarbonate in the cytosol. HCO3 equilibration reaction (EC 4.2.1.1), encoded by NP_bin_45_GM000903 or NP_bin_45_GM001318 (can also be spontaneous).

Central Metabolism
- Myo-Inositol + NAD+ → 2-Inosose + H+ + NADH in the cytosol. Inositol 2-dehydrogenase (EC 1.1.1.18), encoded by NP_bin_45_GM000303.

Amino acid metabolism: Valine, Leucine and Isoleucine biosynthesis
- (S)-2-Aceto-2-hydroxybutanoate → (R)-3-Hydroxy-3-methyl-2-oxopentanoate in the cytosol. Ketol-acid reductoisomerase, encoded by NP_bin_45_GM002110.
- (R)-3-Hydroxy-3-methyl-2-oxopentanoate + H+ + NADPH → (R)-2,3-Dihydroxy-3-methylpentanoate + NADP+ in the cytosol. Ketol-acid reductoisomerase, (R)-2,3-Dihydroxy-3-methylpentanoate forming, encoded by NP_bin_45_GM002110.

Lipids
- Acetyl-CoA + 17 H+ + 6 Malonyl CoA + 12 NADPH → 6 CO2 + 7 CoA + 5 H2O + 12 NADP+ + Tetradecanoate (n-C14:0) in the cytosol. B-ketoacyl synthetase (n-C14:0) (EC 2.3.1.41), encoded by NP_bin_45_GM002072.

Fatty acid elongation
- Acetyl-CoA + 20 H+ + 7 Malonyl CoA + 14 NADPH → 7 CO2 + 8 CoA + 6 H2O + Hexadecanoate (n-C16:0) + 14 NADP+ in the cytosol. B-ketoacyl synthetase (palmitate, n-C16:0) (EC 2.3.1.41, 2.3.1.85), encoded by NP_bin_45_GM002072.

Laminarine Metabolism
- H2O + Laminaribiose → 2 D-Glucose in the cytosol. Laminaribiase, encoded by NP_bin_45_GM000501.

Cysteine and methionine metabolism
- L-Methionine ⇌ D-Methionine in the cytosol. METRR, no gene assigned.

Inositol Metabolism
- CoA + Malonate semialdehyde + NAD+ → Acetyl-CoA + CO2 + NADH in the cytosol. Methylmalonate-semialdehyde dehydrogenase (malonic semialdehyde) (EC 1.2.1.18, 1.2.1.27), no gene assigned.

Nicotinate and nicotinamide metabolism
- H+ + Nicotinate + 5-Phospho-alpha-D-ribose 1-diphosphate ⇌ Nicotinate D-ribonucleotide + Diphosphate in the cytosol. NAPRTase (rev) (EC 2.4.2.11), encoded by NP_bin_45_GM001111.
- L-Aspartate + NAD+ → 2 H+ + Iminoaspartate + NADH in the cytosol. L-aspartate oxidase (EC 1.4.1.21), no gene assigned.

Other
- H+ + Ammonia ⇌ Ammonium in the cytosol. Ammomnium proton dissociation, spontaneous (no gene).

Biomass and maintenance functions
- ATP + H2O → ADP + H+ + Phosphate in the cytosol. Nucleoside-triphosphatase (ATP) (EC 3.6.1.15, 3.6.1.3, 3.6.1.5, 3.6.1.8, 3.6.3.1, 3.6.3.10, 3.6.3.11, 3.6.3.12, 3.6.3.14, 3.6.3.15, 3.6.3.16, 3.6.3.17, 3.6.3.18, 3.6.3.19, 3.6.3.2, 3.6.3.20, 3.6.3.21, 3.6.3.22, 3.6.3.23, 3.6.3.24, 3.6.3.25, 3.6.3.26, 3.6.3.27, 3.6.3.28, 3.6.3.29, 3.6.3.3, 3.6.3.30, 3.6.3.31, 3.6.3.32, 3.6.3.33, 3.6.3.34, 3.6.3.35, 3.6.3.36, 3.6.3.37, 3.6.3.38, 3.6.3.39, 3.6.3.4, 3.6.3.40, 3.6.3.41, 3.6.3.42, 3.6.3.43, 3.6.3.44, 3.6.3.46, 3.6.3.47, 3.6.3.48, 3.6.3.49, 3.6.3.5, 3.6.3.50, 3.6.3.51, 3.6.3.52, 3.6.3.53, 3.6.3.54, 3.6.3.6, 3.6.3.7, 3.6.3.8, 3.6.3.9, 3.6.4.1, 3.6.4.10, 3.6.4.11, 3.6.4.12, 3.6.4.13, 3.6.4.2, 3.6.4.3, 3.6.4.4, 3.6.4.5, 3.6.4.6, 3.6.4.7, 3.6.4.8, 3.6.4.9), encoded by NP_bin_45_GM001256 or NP_bin_45_GM001426.
- ATP + H2O → ADP + H+ + Phosphate in the cytosol. ATP maintenance requirement (EC 3.6.1.15, 3.6.1.3, 3.6.1.5), no gene assigned.

Glycine, serine and threonine metabolism
- 2-Oxobutanoate + CoA + NAD+ → CO2 + NADH + Propanoyl-CoA in the cytosol. 2-Oxobutanoate dehydrogenase, cytosolic, encoded by NP_bin_45_GM000104.

Valine, leucine and isoleucine degradation
- 4-Methyl-2-oxopentanoate + CoA + NAD+ ⇌ CO2 + Isovaleryl-CoA + NADH in the cytosol. 2-oxoisovalerate dehydrogenase (acylating; 4-methyl-2-oxopentaoate) (EC 1.2.1.25), encoded by NP_bin_45_GM000104 or NP_bin_45_GM001771.

Gluconeogenesis
- H+ + Lipoamide + Pyruvate → S-Acetyldihydrolipoamide + CO2 in the cytosol. Pyruvate dehydrogenase (lipoamide) (EC 1.2.4.1), encoded by NP_bin_45_GM001772 and NP_bin_45_GM002065.
- S-Acetyldihydrolipoamide + CoA ⇌ Acetyl-CoA + Dihydrolipoamide in the cytosol. Pyruvate dehydrogenase (dihydrolipoamide) reversible (EC 2.3.1.12, 2.3.1.168), encoded by NP_bin_45_GM000104 or NP_bin_45_GM001772.

Transport, solvent extrusion
- ATP [cytosol] + H2O [cytosol] + Phenylethyl alcohol [cytosol] → ADP [cytosol] + H+ [cytosol] + Phenylethyl alcohol [extracellular space] + Phosphate [cytosol]. Phenylethanol extrusiont via ABC system, encoded by NP_bin_45_GM001670.

Glyoxylate Biosynthesis
- L 1 Pyrroline 3 hydroxy 5 carboxylate + H2O + H+ ⇌ L 4 Hydroxyglutamate semialdehyde in the cytosol. PHCHGS, no gene assigned.

Pantothenate and CoA biosynthesis
- H+ + N-Pantothenoylcysteine ⇌ CO2 + Pantetheine in the cytosol. PNCDC_1, no gene assigned.

Anaplerotic Reactions
- H2O + Diphosphate → H+ + 2 Phosphate in the cytosol. Inorganic diphosphatase (EC 3.6.1.1), encoded by NP_bin_45_GM000043.

CoA Biosynthesis
- D-4'-Phosphopantothenate + ATP + L-Cysteine → N-((R)-4-Phosphopantothenoyl)-L-cysteine + AMP + H+ + Diphosphate in the cytosol. 4'-Phosphopantothenate:L-cysteine ligase (EC 6.3.2.5), encoded by NP_bin_45_GM000763.

Translation
- Alpha-D-Ribose 5-phosphate + Uracil → H2O + Pseudouridine 5 phosphate in the cytosol. Pseudouridylate synthase, no gene assigned.

Transport of unknown mechanism
- Succinate [extracellular space] ⇌ Succinate [cytosol]. Succinate transport via diffusion, no gene assigned.

Thiamine metabolism
- ATP + Thiamin → AMP + H+ + Thiamine diphosphate in the cytosol. Thiamine diphosphokinase (EC 2.7.6.2), encoded by NP_bin_45_GM000691.

Tryptophan metabolism
- 2-Oxoglutarate + L-Tryptophan ⇌ L-Glutamate + Indolepyruvate in the cytosol. Tryptophan transaminase (EC 2.6.1.27), encoded by NP_bin_45_GM001522.

Cell Wall/Membrane/Envelope Metabolism
- Phosphoenolpyruvate + UDP-N-acetyl-D-glucosamine → Phosphate + UDP-N-acetyl-3-O-(1-carboxyvinyl)-D-glucosamine in the cytosol. UDP-N-acetylglucosamine 1-carboxyvinyltransferase, encoded by NP_bin_45_GM001273.
- Undecaprenyl-diphospho-N-acetylmuramoyl-L-alanyl-gamma-D-glutamyl-L-lysyl-D-alanyl-D-alanine + UDP-N-acetyl-D-glucosamine ⇌ Undecaprenyl-diphospho-N-acetylmuramoyl-(N-acetylglucosamine)-L-alanyl-gamma-D-glutamyl-L-lysyl-D-alanyl-D-alanine + UDP + H+ in the cytosol. UDP-N-acetylglucosamine-N-acetylmuramyl-(pentapeptide)pyrophosphoryl-undecaprenol N-acetylglucosamine transferase, no gene assigned.

Peptidoglycan Metabolism
- Undecaprenyl-diphospho-N-acetylmuramoyl-L-alanyl-gamma-D-glutamyl-L-lysyl-D-alanyl-D-alanine + UDP-N-acetyl-D-glucosamine → H+ + Undecaprenyl-diphospho-N-acetylmuramoyl-(N-acetylglucosamine)-L-alanyl-gamma-D-glutamyl-L-lysyl-D-alanyl-D-alanine + UDP in the cytosol. UDP-N-acetylglucosamine-N-acetylmuramyl-(pentapeptide)pyrophosphoryl-undecaprenol N-acetylglucosamine transferase (EC 2.4.1.227), encoded by NP_bin_45_GM000551.

Sulfur metabolism
- Adenosine 5'-phosphosulfate + Reduced thioredoxin → AMP + 2 H+ + Sulfite + Oxidized thioredoxin in the cytosol. Adenosine 5'-phosphosulfate reductase; (EC 1.8.4.10), no gene assigned.

Nucleotides
- ATP + H+ + Sulfate → Adenosine 5'-phosphosulfate + Diphosphate in the cytosol. Sulfate adenylyltransferase (EC 2.7.7.4), no gene assigned.